Pathway: D-Amino acid metabolism - Salmonella enterica subsp. enterica serovar Newport USMARC-S3124.1
KEGG pathway senn00470
Organism: Salmonella enterica subsp. enterica serovar Newport USMARC-S3124.1 (Prokaryotes > Bacteria > Enterobacteria > Salmonella)
Projected from a reference pathway through KEGG orthologs, so not all of it need apply to this organism.
Class: Metabolism > Metabolism of other amino acids

## Reactions
  D-Ornithine => Putrescine. D-Ornithine <=> Putrescine + CO2 (R12304, EC 4.1.1.116). Catalysed by D-ornithine/D-lysine decarboxylase: SN31241_34670.
  L-Arginine <=> D-Arginine (R00567, EC 5.1.1.10). Catalysed by amino-acid racemase: SN31241_41280.
  L-Alanine <=> D-Alanine (R00401, EC 5.1.1.1). Catalysed by alanine racemase: SN31241_28870, SN31241_5650.
  D-Alanine => D-Alanyl-D-alanine. ATP + 2 D-Alanine <=> ADP + Orthophosphate + D-Alanyl-D-alanine (R01150, EC 6.3.2.4). Catalysed by D-alanine-D-alanine ligase: SN31241_11140, SN31241_13770.
  L-Aspartate <=> D-Aspartate (R00491, EC 5.1.1.13). Catalysed by aspartate racemase: SN31241_8860.
  L-Glutamine <=> D-Glutamine (R00579, EC 5.1.1.10). Catalysed by amino-acid racemase: SN31241_41280.
  D-Glutamine => D-Glutamate. D-Glutamine + H2O <=> D-Glutamate + Ammonia (R01579, EC 3.5.1.2). Catalysed by glutaminase: SN31241_25980.
  D-Glutamate => UDP-N-acetylmuramoyl-L-alanyl-D-glutamate. ATP + UDP-N-acetylmuramoyl-L-alanine + D-Glutamate <=> ADP + Orthophosphate + UDP-N-acetylmuramoyl-L-alanyl-D-glutamate (R02783, EC 6.3.2.9). Catalysed by UDP-N-acetylmuramoylalanine--D-glutamate ligase: SN31241_11100.
  N-Acetyl-D-glutamate <=> N-Acetyl-L-glutamate (R13097, EC 5.1.1.25). Catalysed by L-Ala-D/L-Glu epimerase / N-acetyl-D-glutamate racemase: SN31241_27630.
  L-Glutamate <=> D-Glutamate (R00260, EC 5.1.1.3). Catalysed by glutamate racemase: SN31241_45560.
  L-Serine <=> D-Serine (R00589, EC 5.1.1.10). Catalysed by amino-acid racemase: SN31241_41280.
  D-Serine <=> Pyruvate. D-Serine <=> Pyruvate + Ammonia (R00221, EC 4.3.1.18). Catalysed by D-serine dehydratase: SN31241_750.
  L-Ornithine <=> D-Ornithine (R00672, EC 5.1.1.10, 5.1.1.12). Catalysed by ornithine racemase: SN31241_34650; amino-acid racemase: SN31241_41280.
  D-Phenylalanine => Phenylpyruvate. D-Phenylalanine + H2O + Quinone <=> Phenylpyruvate + Ammonia + Hydroquinone (R01374, EC 1.4.5.1). Catalysed by D-amino-acid dehydrogenase: SN31241_28880.
  L-Cysteine <=> D-Cysteine (R00903, EC 5.1.1.10). Catalysed by amino-acid racemase: SN31241_41280.
  D-Cysteine => Pyruvate. D-Cysteine + H2O <=> Hydrogen sulfide + Ammonia + Pyruvate (R01874, EC 4.4.1.15). Catalysed by D-cysteine desulfhydrase: SN31241_30510.
  LL-2,6-Diaminoheptanedioate <=> meso-2,6-Diaminoheptanedioate (R02735, EC 5.1.1.7). Catalysed by diaminopimelate epimerase: SN31241_47800.
  meso-2,6-Diaminoheptanedioate => L-Lysine. meso-2,6-Diaminoheptanedioate <=> L-Lysine + CO2 (R00451, EC 4.1.1.20). Catalysed by diaminopimelate decarboxylase: SN31241_41260.
  L-Lysine <=> D-Lysine (R00460, EC 5.1.1.10). Catalysed by amino-acid racemase: SN31241_41280.
  D-Lysine => Cadaverine. D-Lysine <=> Cadaverine + CO2 (R12305, EC 4.1.1.116). Catalysed by D-ornithine/D-lysine decarboxylase: SN31241_34670.
